Membrane Lipid Metabolism in Escherichia coli str. K-12 substr. MG1655
Subsystem of Orth2011_E.coli_MetabolicNetwork (findCP/findCPcli), a genome-scale metabolic model of Escherichia coli str. K-12 substr. MG1655. It holds 41 reactions and 4 genes.

reaction | equation | compartment | EC | gene rule | PMID
acetyl-CoA acyltransferase (hexadecanoyl-CoA), (r) | 3-Oxooctadecanoyl-CoA + CoA <-> Acetyl-CoA + Palmitoyl-CoA (n-C16:0CoA) | cytoplasm | - | - | -
acetyl-CoA C-acetyltransferase | 2 Acetyl-CoA <-> Acetoacetyl-CoA + CoA | cytoplasm | 2.3.1.9 | - | -
3-hydroxyacyl-CoA dehydrogenase (acetoacetyl-CoA) | Acetoacetyl-CoA + H+ + NADH <-> (S)-3-Hydroxybutanoyl-CoA + NAD+ | cytoplasm | 1.1.1.35 | - | -
3-hydroxyacyl-CoA dehydratase (3-hydroxybutanoyl-CoA) | (S)-3-Hydroxybutanoyl-CoA <-> Crotonoyl-CoA + H2O | cytoplasm | 4.2.1.150, 4.2.1.17, 4.2.1.55 | - | -
acyl-CoA dehydrogenase (butanoyl-CoA) | Butanoyl-CoA + FAD <-> Crotonoyl-CoA + FADH2 | cytoplasm | 1.3.3.6, 1.3.8.1, 1.3.8.7 | fadE | -
acetyl-CoA C-acyltransferase (butanoyl-CoA) (r) | Acetyl-CoA + Butanoyl-CoA <-> 3-Oxohexanoyl-CoA + CoA | cytoplasm | 2.3.1.16, 2.3.1.9 | - | -
3-hydroxyacyl-CoA dehydrogenase (3-oxohexanoyl-CoA) | 3-Oxohexanoyl-CoA + H+ + NADH <-> (S)-3-Hydroxyhexanoyl-CoA + NAD+ | cytoplasm | 1.1.1.211, 1.1.1.35 | - | -
3-hydroxyacyl-CoA dehydratase (3-hydroxyhexanoyl-CoA) | (S)-3-Hydroxyhexanoyl-CoA <-> H2O + trans-Hex-2-enoyl-CoA | cytoplasm | 4.2.1.17, 4.2.1.74 | - | -
acyl-CoA dehydrogenase (hexanoyl-CoA) | FAD + Hexanoyl-CoA (n-C6:0CoA) <-> FADH2 + trans-Hex-2-enoyl-CoA | cytoplasm | 1.3.99.3 | fadE | -
acetyl-CoA C-acyltransferase (hexanoyl-CoA) (r) | Acetyl-CoA + Hexanoyl-CoA (n-C6:0CoA) <-> 3-Oxooctanoyl-CoA + CoA | cytoplasm | 2.3.1.9 | - | -
3-hydroxyacyl-CoA dehydrogenase (3-oxooctanoyl-CoA) | 3-Oxooctanoyl-CoA + H+ + NADH <-> (S)-3-Hydroxyoctanoyl-CoA + NAD+ | cytoplasm | 1.1.1.211, 1.1.1.35 | - | -
3-hydroxyacyl-CoA dehydratase (3-hydroxyoctanoyl-CoA) | (S)-3-Hydroxyoctanoyl-CoA <-> H2O + trans-Oct-2-enoyl-CoA | cytoplasm | 4.2.1.17, 4.2.1.74 | - | -
acyl-CoA dehydrogenase (octanoyl-CoA) | FAD + Octanoyl-CoA (n-C8:0CoA) <-> FADH2 + trans-Oct-2-enoyl-CoA | cytoplasm | 1.3.3.6, 1.3.8.7, 1.3.8.8 | fadE | -
acetyl-CoA C-acyltransferase (octanoyl-CoA) (r) | Acetyl-CoA + Octanoyl-CoA (n-C8:0CoA) <-> 3-Oxodecanoyl-CoA + CoA | cytoplasm | 2.3.1.16, 2.3.1.9 | - | -
3-hydroxyacyl-CoA dehydrogenase (3-oxodecanoyl-CoA) | 3-Oxodecanoyl-CoA + H+ + NADH <-> (S)-3-Hydroxydecanoyl-CoA + NAD+ | cytoplasm | 1.1.1.211, 1.1.1.35 | - | -
3-hydroxyacyl-CoA dehydratase (3-hydroxydecanoyl-CoA) | (S)-3-Hydroxydecanoyl-CoA <-> trans-Dec-2-enoyl-CoA + H2O | cytoplasm | 4.2.1.17, 4.2.1.74 | - | -
acyl-CoA dehydrogenase (decanoyl-CoA) | Decanoyl-CoA (n-C10:0CoA) + FAD <-> trans-Dec-2-enoyl-CoA + FADH2 | cytoplasm | 1.3.99.3 | fadE | -
acetyl-CoA C-acyltransferase (decanoyl-CoA) (r) | Acetyl-CoA + Decanoyl-CoA (n-C10:0CoA) <-> 3-Oxododecanoyl-CoA + CoA | cytoplasm | 2.3.1.9 | - | -
3-hydroxyacyl-CoA dehydrogenase (3-oxododecanoyl-CoA) | 3-Oxododecanoyl-CoA + H+ + NADH <-> (S)-3-Hydroxydodecanoyl-CoA + NAD+ | cytoplasm | 1.1.1.211, 1.1.1.35 | - | -
3-hydroxyacyl-CoA dehydratase (3-hydroxydodecanoyl-CoA) | (S)-3-Hydroxydodecanoyl-CoA <-> trans-Dodec-2-enoyl-CoA + H2O | cytoplasm | 4.2.1.17, 4.2.1.74 | - | -
acyl-CoA dehydrogenase (dodecanoyl-CoA) | Dodecanoyl-CoA (n-C12:0CoA) + FAD <-> trans-Dodec-2-enoyl-CoA + FADH2 | cytoplasm | 1.3.3.6, 1.3.8.7, 1.3.8.8 | fadE | -
acetyl-CoA C-acyltransferase (dodecanoyl-CoA) (r) | Acetyl-CoA + Dodecanoyl-CoA (n-C12:0CoA) <-> 3-Oxotetradecanoyl-CoA + CoA | cytoplasm | 2.3.1.16, 2.3.1.9 | - | -
3-hydroxyacyl-CoA dehydrogenase (3-oxotetradecanoyl-CoA) | 3-Oxotetradecanoyl-CoA + H+ + NADH <-> (S)-3-Hydroxytetradecanoyl-CoA + NAD+ | cytoplasm | 1.1.1.211, 1.1.1.35 | - | -
3-hydroxyacyl-CoA dehydratase (3-hydroxytetradecanoyl-CoA) | (S)-3-Hydroxytetradecanoyl-CoA <-> H2O + trans-Tetradec-2-enoyl-CoA | cytoplasm | 4.2.1.17, 4.2.1.74 | - | -
acyl-CoA dehydrogenase (tetradecanoyl-CoA) | FAD + Tetradecanoyl-CoA (n-C14:0CoA) <-> FADH2 + trans-Tetradec-2-enoyl-CoA | cytoplasm | 1.3.3.6, 1.3.8.7, 1.3.8.8 | fadE | -
3-cis-2-trans-enoyl-CoA isomerase | Tetradecenoyl-CoA (n-C14:1CoA) <-> trans-Tetradec-2-enoyl-CoA | cytoplasm | 5.3.3.8 | fadB | -
acetyl-CoA C-acyltransferase (tetradecanoyl-CoA) (r) | Acetyl-CoA + Tetradecanoyl-CoA (n-C14:0CoA) <-> 3-Oxohexadecanoyl-CoA + CoA | cytoplasm | 2.3.1.155, 2.3.1.16, 2.3.1.9 | - | -
3-hydroxyacyl-CoA dehydrogenase (3-oxohexadecanoyl-CoA) | 3-Oxohexadecanoyl-CoA + H+ + NADH <-> (S)-3-Hydroxyhexadecanoyl-CoA + NAD+ | cytoplasm | 1.1.1.211, 1.1.1.35 | - | -
3-hydroxyacyl-CoA dehydratase (3-hydroxyhexadecanoyl-CoA) | (S)-3-Hydroxyhexadecanoyl-CoA <-> H2O + trans-Hexadec-2-enoyl-CoA | cytoplasm | 4.2.1.17, 4.2.1.74 | - | -
acyl-CoA dehydrogenase (hexadecanoyl-CoA) | FAD + Palmitoyl-CoA (n-C16:0CoA) <-> FADH2 + trans-Hexadec-2-enoyl-CoA | cytoplasm | 1.3.3.6, 1.3.8.7, 1.3.8.8 | fadE | -
3-cis-2-trans-enoyl-CoA isomerase | Hexadecenoyl-CoA (n-C16:1CoA) <-> trans-Hexadec-2-enoyl-CoA | cytoplasm | 5.3.3.8 | fadB | -
acetyl-CoA carboxylase | Acetyl-CoA + ATP + Bicarbonate -> ADP + H+ + Malonyl-CoA + Phosphate | cytoplasm | 6.4.1.2 | - | -
Malonyl-CoA-ACP transacylase | acyl carrier protein + Malonyl-CoA <-> CoA + Malonyl-[acyl-carrier protein] | cytoplasm | 2.3.1.-, 2.3.1.0, 2.3.1.39 | - | -
beta-ketoacyl-ACP synthase | Acetyl-ACP + H+ + Malonyl-[acyl-carrier protein] -> acyl carrier protein + Acetoacetyl-ACP + CO2 | cytoplasm | 2.3.1.-, 2.3.1.179, 2.3.1.180 | - | -
Acetyl-CoA ACP transacylase | acyl carrier protein + Acetyl-CoA <-> Acetyl-ACP + CoA | cytoplasm | 2.3.1.-, 2.3.1.179, 2.3.1.180 | - | -
beta-ketoacyl-ACP synthase (2) | Acetyl-CoA + H+ + Malonyl-[acyl-carrier protein] -> Acetoacetyl-ACP + CO2 + CoA | cytoplasm | 2.3.1.180 | fabH | -
Malonyl-ACP decarboxylase | H+ + Malonyl-[acyl-carrier protein] -> Acetyl-ACP + CO2 | cytoplasm | 2.3.1, 4.1.1.87 | fabB | -
acyl-CoA dehydrogenase (octadecanoyl-CoA) | FAD + Stearoyl-CoA (n-C18:0CoA) <-> FADH2 + trans-Octadec-2-enoyl-CoA | cytoplasm | - | fadE | -
3-cis-2-trans-enoyl-CoA isomerase | Octadecenoyl-CoA (n-C18:1CoA) <-> trans-Octadec-2-enoyl-CoA | cytoplasm | 5.3.3.8 | fadB | -
3-hydroxyacyl-CoA dehydratase (3-hydroxyoctadecanoyl-CoA) | (S)-3-Hydroxyoctadecanoyl-CoA <-> H2O + trans-Octadec-2-enoyl-CoA | cytoplasm | 4.2.1.134, 4.2.1.17 | - | -
3-hydroxyacyl-CoA dehydrogenase (3-oxooctadecanoyl-CoA), peroxisomal | 3-Oxooctadecanoyl-CoA + H+ + NADH <-> (S)-3-Hydroxyoctadecanoyl-CoA + NAD+ | cytoplasm | 1.1.1.35 | - | -